C_saccharolyticum (behzadk/ParaGEM): Cofactor and Prosthetic Group Biosynthesis
Organism: an organism or community that the file does not name
109 reactions and 82 genes.
The model file names no subsystems; reactions are grouped by the subsystem or pathway that their identifiers have in BiGG, VMH, KEGG or MetaCyc, so a group may be only a fragment of its pathway.

- 5-amino-1-(5-phospho-D-ribosyl)imidazole + H2O + NAD+ → 4-Amino-2-methyl-5-phosphomethylpyrimidine + 2 Formate + 3 H+ + NADH in the cytosol. 4-amino-2-methyl-5-phosphomethylpyrimidine synthetase, encoded by ADL06150_1.
- 4-Amino-2-methyl-5-phosphomethylpyrimidine + ATP → 2-Methyl-4-amino-5-hydroxymethylpyrimidine diphosphate + ADP in the cytosol. Phosphomethylpyrimidine kinase (EC 2.7.4.7), encoded by ADL04694_1 or ADL06154_1.
- 2-Methyl-4-amino-5-hydroxymethylpyrimidine diphosphate + H2O → 4-Amino-2-methyl-5-phosphomethylpyrimidine + H+ + Phosphate in the cytosol. 2-Methyl-4-amino-5-hydroxymethylpyrimidine diphosphatase, encoded by ADL05402_1.
- 2-Methyl-4-amino-5-hydroxymethylpyrimidine diphosphate + 4-Methyl-5-(2-phosphoethyl)-thiazole + H+ → Diphosphate + Thiamin monophosphate in the cytosol. Thiamine-phosphate diphosphorylase (EC 2.5.1.3), encoded by ADL06153_1 or ADL06154_1.
- ATP + Thiamin monophosphate → ADP + Thiamine diphosphate in the cytosol. Thiamine-phosphate kinase (EC 2.7.4.16), encoded by ADL03508_1.
- L-Aspartate + Fumarate → H+ + Iminoaspartate + Succinate in the cytosol. L-aspartate oxidase (EC 1.5.99), no gene assigned.
- Dihydroxyacetone phosphate + Iminoaspartate → 2 H2O + Phosphate + Quinolinate in the cytosol. Quinolinate synthase (EC 2.5.1.72), no gene assigned.
- 2 H+ + 5-Phospho-alpha-D-ribose 1-diphosphate + Quinolinate → CO2 + Nicotinate D-ribonucleotide + Diphosphate in the cytosol. Nicotinate-nucleotide diphosphorylase (carboxylating) (EC 2.4.2.19), no gene assigned.
- Dethiobiotin + 2 Sulfur ⇌ Biotin + Hydrogen sulfide in the cytosol. Biotin synthase (EC 2.8.1.6), encoded by ADL06423_1.
- D-Ribulose 5-phosphate → 3,4-dihydroxy-2-butanone 4-phosphate + Formate + H+ in the cytosol. 3,4-Dihydroxy-2-butanone-4-phosphate synthase (EC 4.1.99.12), encoded by ADL05713_1.
- 4-(1-D-Ribitylamino)-5-aminouracil + 3,4-dihydroxy-2-butanone 4-phosphate → 6,7-Dimethyl-8-(1-D-ribityl)lumazine + 2 H2O + Phosphate in the cytosol. Riboflavin synthase (EC 2.5.1.78), encoded by ADL05712_1 or (ADL05712_1 and ADL05714_1).
- 2 6,7-Dimethyl-8-(1-D-ribityl)lumazine → 4-(1-D-Ribitylamino)-5-aminouracil + Riboflavin in the cytosol. Riboflavin synthase (EC 2.5.1.9), encoded by ADL05712_1 or (ADL05712_1 and ADL05714_1).
- ATP + Riboflavin → ADP + FMN + H+ in the cytosol. Riboflavin kinase (EC 2.7.1.26), encoded by ADL05512_1.
- ATP + FMN + H+ → FAD + Diphosphate in the cytosol. FMN adenylyltransferase (EC 2.7.7.2), encoded by ADL05512_1.
- FMN + H+ + NADH → Reduced FMN + NAD+ in the cytosol. FMN reductase (EC 1.5.1.42), encoded by ADL05236_1.
- ATP + Dihydropteroate + L-Glutamate → ADP + 7,8-Dihydrofolate + H+ + Phosphate in the cytosol. Dihydrofolate synthase (EC 6.3.2.17), encoded by ADL03754_1 or ADL04153_1.
- 7,8-Dihydrofolate + H+ + NADPH ⇌ NADP+ + 5,6,7,8-Tetrahydrofolate in the cytosol. Dihydrofolate reductase (EC 1.5.1.3), encoded by ADL05471_1 or ADL06458_1.
- D-Erythrose 4-phosphate + H2O + NAD+ ⇌ 4-Phospho-D-erythronate + 2 H+ + NADH in the cytosol. Erythrose 4-phosphate dehydrogenase (EC 1.2.1.72), no gene assigned.
- 4-Phospho-D-erythronate + NAD+ ⇌ H+ + NADH + 2-Oxo-3-hydroxy-4-phosphobutanoate in the cytosol. Erythronate 4-phosphate (4per) dehydrogenase (EC 1.1.1.290), no gene assigned.
- L-Glutamate + 2-Oxo-3-hydroxy-4-phosphobutanoate ⇌ 2-Oxoglutarate + O-Phospho-4-hydroxy-L-threonine in the cytosol. O-Phospho-4-hydroxy-L-threonine:2-oxoglutarate aminotransferase (EC 2.6.1.52), encoded by ADL06176_1.
- H2O + O-Phospho-4-hydroxy-L-threonine → 4-Hydroxy-L-threonine + Phosphate in the cytosol. 4-Hydroxy-L-threonine synthase (EC 4.2.3.1), encoded by ADL03100_1.
- 4-Hydroxy-L-threonine + ATP → ADP + H+ + O-Phospho-4-hydroxy-L-threonine in the cytosol. 4-Hydroxy-L-threonine kinase (EC 2.7.1), no gene assigned.
- 1-deoxy-D-xylulose 5-phosphate + NAD+ + O-Phospho-4-hydroxy-L-threonine → CO2 + H+ + 2 H2O + NADH + Pyridoxine 5'-phosphate + Phosphate in the cytosol. Pyridoxine 5'-phosphate synthase, encoded by ADL06141_1.
- H2O + Pyridoxine 5'-phosphate → Phosphate + Pyridoxine in the cytosol. Pyridoxine 5-phosphate phosphatase (EC 3.1.3.74), encoded by ADL02821_1 or ADL05529_1.
- ATP + Pyridoxine → ADP + H+ + Pyridoxine 5'-phosphate in the cytosol. Pyridoxine kinase (EC 2.7.1.35), encoded by ADL04694_1.
- Oxidized glutathione + H+ + NADPH ⇌ 2 Reduced glutathione + NADP+ in the cytosol. Glutathione oxidoreductase (EC 1.8.1.7), no gene assigned.
- GTP + H2O → 2-Amino-4-hydroxy-6-(erythro-1,2,3-trihydroxypropyl)dihydropteridine triphosphate + Formate + H+ in the cytosol. GTP cyclohydrolase I (EC 3.5.4.16), no gene assigned.
- 2-Amino-4-hydroxy-6-(erythro-1,2,3-trihydroxypropyl)dihydropteridine triphosphate + H2O → Dihydroneopterin monophosphate + H+ + Diphosphate in the cytosol. Dihydroneopterin triphosphate pyrophosphatase (EC 3.6.1.67), encoded by ADL03683_1 or ADL04471_1 or ADL05475_1.
- Dihydroneopterin monophosphate + H2O → Dihydroneopterin + Phosphate in the cytosol. Dihydroneopterin monophosphate dephosphorylase (EC 3.6.1.-), encoded by ADL03683_1 or ADL05475_1 or ADL06091_1.
- GTP + 3 H2O → 2,5-Diamino-6-(ribosylamino)-4-(3H)-pyrimidinone 5'-phosphate + Formate + 2 H+ + Diphosphate in the cytosol. GTP cyclohydrolase II (25drapp) (EC 3.5.4.25), encoded by ADL05713_1.
- 2,5-Diamino-6-(ribosylamino)-4-(3H)-pyrimidinone 5'-phosphate + H+ + H2O → 5-Amino-6-(5'-phosphoribosylamino)uracil + Ammonium in the cytosol. Diaminohydroxyphosphoribosylaminopryrimidine deaminase (25drapp) (EC 3.5.4.26), encoded by ADL05715_1.
- 5-Amino-6-(5'-phosphoribosylamino)uracil + H+ + NADPH → 5-Amino-6-(5'-phosphoribitylamino)uracil + NADP+ in the cytosol. 5-amino-6-(5-phosphoribosylamino)uracil reductase (EC 1.1.1.193), encoded by ADL05715_1.
- 5-Amino-6-(5'-phosphoribitylamino)uracil + H2O → 4-(1-D-Ribitylamino)-5-aminouracil + Phosphate in the cytosol. Pyrimidine phosphatase (EC 3.1.3.-), no gene assigned.
- ATP + GTP → AMP + Guanosine 3'-diphosphate 5'-triphosphate + H+ in the cytosol. GTP diphosphokinase (EC 2.7.6.5), encoded by ADL04738_1 or ADL06119_1.
- Guanosine 3'-diphosphate 5'-triphosphate + H2O → H+ + Phosphate + Guanosine 3',5'-bis(diphosphate) in the cytosol. Guanosine-5'-triphosphate,3'-diphosphate diphosphatase (EC 3.6.1.40), no gene assigned.
- H2O + Guanosine 3',5'-bis(diphosphate) → GDP + Diphosphate in the cytosol. Guanosine-3',5'-bis(diphosphate) 3'-diphosphatase (EC 3.1.7.2), encoded by ADL06366_1.
- 4-Amino-5-hydroxymethyl-2-methylpyrimidine + ATP → 4-Amino-2-methyl-5-phosphomethylpyrimidine + ADP + H+ in the cytosol. Hydroxymethylpyrimidine kinase (ATP) (EC 2.7.1.49), encoded by ADL04694_1 or ADL06154_1.
- Chorismate ⇌ Isochorismate in the cytosol. Isochorismate synthase (EC 5.4.4.2), no gene assigned.
- H2O + Isochorismate → 2,3-Dihydro-2,3-dihydroxybenzoate + Pyruvate in the cytosol. Isochorismatase (EC 3.3.2.1), no gene assigned.
- 2,3-Dihydro-2,3-dihydroxybenzoate + NAD+ ⇌ 2,3-Dihydroxybenzoate + H+ + NADH in the cytosol. 2,3-dihydro-2,3-dihydroxybenzoate dehydrogenase (EC 1.3.1.28), encoded by ADL05603_1.
- 2,3-Dihydroxybenzoate + ATP + H+ → (2,3-Dihydroxybenzoyl)adenylate + Diphosphate in the cytosol. 2,3-dihydroxybenzoate adenylate synthase (EC 2.7.7.58), no gene assigned.
- 3 (2,3-Dihydroxybenzoyl)adenylate + 3 L-seryl-AMP → 6 AMP + Enterochelin + 6 H+ in the cytosol. Enterochelin synthase, no gene assigned.
- Glyceraldehyde 3-phosphate + H+ + Pyruvate → CO2 + 1-deoxy-D-xylulose 5-phosphate in the cytosol. 1-deoxy-D-xylulose 5-phosphate synthase (EC 2.2.1.7), encoded by ADL05765_1.
- 1-deoxy-D-xylulose 5-phosphate + H+ + NADPH → 2-C-methyl-D-erythritol 4-phosphate + NADP+ in the cytosol. 1-deoxy-D-xylulose reductoisomerase (EC 1.1.1.267), encoded by ADL04441_1.
- 2-C-methyl-D-erythritol 4-phosphate + CTP + H+ → 4-(cytidine 5'-diphospho)-2-C-methyl-D-erythritol + Diphosphate in the cytosol. 2-C-methyl-D-erythritol 4-phosphate cytidylyltransferase (EC 2.7.7.60), encoded by ADL03257_1.
- 4-(cytidine 5'-diphospho)-2-C-methyl-D-erythritol + ATP → 2-phospho-4-(cytidine 5'-diphospho)-2-C-methyl-D-erythritol + ADP + H+ in the cytosol. 4-(cytidine 5'-diphospho)-2-C-methyl-D-erythritol kinase (EC 2.7.1.148), encoded by ADL03155_1.
- 2-phospho-4-(cytidine 5'-diphospho)-2-C-methyl-D-erythritol → 2-C-methyl-D-erythritol 2,4-cyclodiphosphate + CMP in the cytosol. 2-C-methyl-D-erythritol 2,4-cyclodiphosphate synthase (EC 4.6.1.12), encoded by ADL03898_1.
- 2-C-methyl-D-erythritol 2,4-cyclodiphosphate + NADH → 1-hydroxy-2-methyl-2-(E)-butenyl 4-diphosphate + H2O + NAD+ in the cytosol. 2C-methyl-D-erythritol 2,4 cyclodiphosphate dehydratase, encoded by ADL04094_1 or ADL04443_1.
- H+ + 1-hydroxy-2-methyl-2-(E)-butenyl 4-diphosphate + NADH → Dimethylallyl diphosphate + H2O + NAD+ in the cytosol. 1-hydroxy-2-methyl-2-(E)-butenyl 4-diphosphate reductase (dmpp) (EC 1.17.1.2), encoded by ADL03579_1.
- Dimethylallyl diphosphate + Isopentenyl diphosphate → Geranyl diphosphate + Diphosphate in the cytosol. Dimethylallyltranstransferase (EC 2.5.1.1), encoded by ADL05766_1 or ADL06752_1.
- Geranyl diphosphate + Isopentenyl diphosphate → Farnesyl diphosphate + Diphosphate in the cytosol. Geranyltranstransferase (EC 2.5.1.10), encoded by ADL03539_1 or ADL05766_1 or ADL06752_1.
- Farnesyl diphosphate + 5 Isopentenyl diphosphate → All-trans-Octaprenyl diphosphate + 5 Diphosphate in the cytosol. Octaprenyl pyrophosphate synthase (EC 2.5.1.90), encoded by ADL06752_1.
- 1,4-Dihydroxy-2-naphthoate + All-trans-Octaprenyl diphosphate → 2-Demethylmenaquinone 8 + CO2 + H+ + Diphosphate in the cytosol. 1,4-dihydroxy-2-naphthoate octaprenyltransferase, encoded by ADL06163_1.
- 2-Demethylmenaquinone 8 + S-Adenosyl-L-methionine → S-Adenosyl-L-homocysteine + H+ + Menaquinone 8 in the cytosol. S-adenosylmethione:2-demethylmenaquinone methyltransferase, encoded by ADL02723_1.
- 1,4-Dihydroxy-2-naphthoate + H+ + All-trans-Octaprenyl diphosphate → 2-Demethylmenaquinol 8 + CO2 + Diphosphate in the cytosol. 1,4-dihydroxy-2-naphthoate octaprenyltransferase (EC 2.5.1.74), encoded by ADL06756_1 and ADL06757_1.
- Farnesyl diphosphate + 8 Isopentenyl diphosphate → 8 Diphosphate + Undecaprenyl diphosphate in the cytosol. Undecaprenyl diphosphate synthase (EC 2.5.1, 2.5.1.31, 2.5.1.), encoded by ADL03539_1 or ADL04439_1.
- H+ + 1-hydroxy-2-methyl-2-(E)-butenyl 4-diphosphate + NADH → H2O + Isopentenyl diphosphate + NAD+ in the cytosol. 1-hydroxy-2-methyl-2-(E)-butenyl 4-diphosphate reductase (ipdp) (EC 1.17.1.2), encoded by ADL03579_1.
- ATP + L-Cysteine + 1-deoxy-D-xylulose 5-phosphate + L-Tyrosine → 4-Methyl-5-(2-phosphoethyl)-thiazole + L-Alanine + AMP + CO2 + H+ + H2O + Diphosphate + 4-Hydroxy-benzyl alcohol in the cytosol. Thiazole phosphate synthesis, encoded by ADL04968_1 or (ADL03508_1 and ADL05113_1).
- L-Alanine + Pyridoxal 5'-phosphate → Pyridoxamine 5'-phosphate + Pyruvate in the cytosol. Alanine transaminase, encoded by ADL03283_1.
- H2O + Pyridoxamine 5'-phosphate → Phosphate + Pyridoxamine in the cytosol. Hypothetical enyme (EC 3.1.3.74), encoded by ADL05529_1.
- ATP + Pyridoxamine → ADP + H+ + Pyridoxamine 5'-phosphate in the cytosol. Pyridoxamine kinase (EC 2.7.1.35), encoded by ADL04694_1.
- H2O + O2 + Pyridoxamine 5'-phosphate → Hydrogen peroxide + Ammonium + Pyridoxal 5'-phosphate in the cytosol. Pyridoxamine 5'-phosphate oxidase (EC 1.4.3.5), no gene assigned.
- D-Alanine + Pyridoxal 5'-phosphate → Pyridoxamine 5'-phosphate + Pyruvate in the cytosol. D-alanine transaminase, encoded by ADL03283_1.
- H2O + Pyridoxal 5'-phosphate → Phosphate + Pyridoxal in the cytosol. Pyridoxal 5-phosphate phosphatase (EC 3.1.3.74), encoded by ADL02821_1 or ADL04861_1 or ADL05402_1 or ADL05529_1.
- ATP + Pyridoxal → ADP + H+ + Pyridoxal 5'-phosphate in the cytosol. Pyridoxal kinase (EC 2.7.1.35), encoded by ADL04694_1.
- ATP + Lipoate → Lipoyl-AMP + Diphosphate in the cytosol. Lipoate-ATP adenylate transferase (EC 2.7.7.63), encoded by ADL04127_1.
- Lipoyl-AMP → AMP + Lipoate (protein bound) in the cytosol. Lipoyl-adenylate protein ligase, encoded by ADL04127_1.
- 3-Methyl-2-oxobutanoate + H2O + 5,10-Methylenetetrahydrofolate → 2-Dehydropantoate + 5,6,7,8-Tetrahydrofolate in the cytosol. 3-methyl-2-oxobutanoate hydroxymethyltransferase (EC 2.1.2.11), no gene assigned.
- 2-Dehydropantoate + H+ + NADPH → NADP+ + (R)-Pantoate in the cytosol. 2-dehydropantoate 2-reductase (EC 1.1.1.169), encoded by ADL04784_1 or ADL05582_1.
- Beta-Alanine + ATP + (R)-Pantoate → AMP + H+ + (R)-Pantothenate + Diphosphate in the cytosol. Pantothenate synthase (EC 6.3.2.1), encoded by ADL03577_1.
- ATP + (R)-Pantothenate → D-4'-Phosphopantothenate + ADP + H+ in the cytosol. Pantothenate kinase (EC 2.7.1.33), encoded by ADL04541_1 or ADL04919_1 or ADL06784_1.
- D-4'-Phosphopantothenate + CTP + L-Cysteine → N-((R)-4-Phosphopantothenoyl)-L-cysteine + CMP + H+ + Diphosphate in the cytosol. Phosphopantothenate-cysteine ligase (EC 6.3.2.5), encoded by ADL04918_1.
- N-((R)-4-Phosphopantothenoyl)-L-cysteine + H+ → CO2 + Pantetheine 4'-phosphate in the cytosol. Phosphopantothenoylcysteine decarboxylase (EC 4.1.1.36), encoded by ADL04918_1.
- ATP + H+ + Pantetheine 4'-phosphate → Dephospho-CoA + Diphosphate in the cytosol. Pantetheine-phosphate adenylyltransferase (EC 2.7.7.3), encoded by ADL04544_1.
- ATP + Dephospho-CoA → ADP + CoA + H+ in the cytosol. Dephospho-CoA kinase (EC 2.7.1.24), encoded by ADL04464_1.
- H2O + NAD+ → AMP + 2 H+ + NMN in the cytosol. NAD diphosphatase (EC 3.6.1.9), encoded by ADL03727_1 or ADL05844_1 or ADL06782_1.
- ATP + H+ + NMN → NAD+ + Diphosphate in the cytosol. Nicotinamide-nucleotide adenylyltransferase (EC 2.7.7.18), encoded by ADL04584_1.
- ATP + NAD+ → ADP + H+ + NADP+ in the cytosol. NAD kinase (EC 2.7.1.23), encoded by ADL05763_1.
- ATP + Deamino-NAD+ + Ammonium → AMP + H+ + NAD+ + Diphosphate in the cytosol. NAD synthase (nh3) (EC 6.3.1.5), encoded by ADL05067_1.
- H2O + Nicotinamide → Nicotinate + Ammonium in the cytosol. Nicotinamidase (EC 3.5.1.19), encoded by ADL04257_1.
- ATP + H+ + Octanoate (n-C8:0) → AMP + Octanoate (protein bound) + Diphosphate in the cytosol. Octanoate non-lipoylated apo domain ligase, encoded by ADL04127_1.
- [4Fe-4S] iron-sulfur cluster + 2 S-Adenosyl-L-methionine + H+ + NAD+ + Octanoate (protein bound) → [2Fe-2S] iron-sulfur cluster + 2 5'-Deoxyadenosine + 2 Fe2+ + Lipoate (protein bound) + 2 L-Methionine + NADH in the cytosol. Lipoate synthase, no gene assigned.
- [2Fe-2S] iron-sulfur cluster + S-Adenosyl-L-methionine + Dethiobiotin → [2Fe-1S] desulfurated iron-sulfur cluster + Biotin + 5'-Deoxyadenosine + H+ + L-Methionine in the cytosol. Biotin synthase, no gene assigned.
- [2Fe-1S] desulfurated iron-sulfur cluster + IscS with bound sulfur + IscU scaffold protein → 4 H+ + IscS sulfur acceptor protein + IscU with bound [2Fe-2S] cluster in the cytosol. ISC [2Fe-2S] regeneration, encoded by (ADL03507_1 and ADL05823_1) or (ADL05823_1 and ADL05824_1).
- L-Cysteine + IscS sulfur acceptor protein → L-Alanine + IscS with bound sulfur in the cytosol. ISC Cysteine desulfuration, encoded by ADL03507_1 or ADL05824_1.
- FADH2 + 2 Fe2+ + 2 IscS with bound sulfur + IscU with bound [2Fe-2S] cluster → FAD + 6 H+ + 2 IscS sulfur acceptor protein + IscU with two bound [2Fe-2S] clusters in the cytosol. ISC [2Fe-2S] Synthesis II, encoded by (ADL03507_1 and ADL05823_1) or (ADL05823_1 and ADL05824_1).
- FADH2 + 2 H+ + IscU with two bound [2Fe-2S] clusters → FAD + IscU with bound [4Fe-4S] cluster in the cytosol. ISC [4Fe-4S] Reduction, encoded by ADL05823_1 or (ADL03507_1 and ADL05823_1) or (ADL05823_1 and ADL05824_1).
- 4 H+ + IscU with bound [4Fe-4S] cluster → [4Fe-4S] iron-sulfur cluster + IscU scaffold protein in the cytosol. ISC [4Fe-4S] Transfer, encoded by (ADL03507_1 and ADL05823_1) or (ADL05823_1 and ADL05824_1).
- 4 H+ + IscU with bound [2Fe-2S] cluster → [2Fe-2S] iron-sulfur cluster + IscU scaffold protein in the cytosol. ISC [2Fe-2S] Transfer, encoded by (ADL03507_1 and ADL05823_1) or (ADL05823_1 and ADL05824_1).
- 5'-Deoxyadenosine + H2O → 5'-deoxyribose + Adenine in the cytosol. 5'-deoxyadenosine nuclosidase, no gene assigned.
- Fe2+ + Protoporphyrin → 2 H+ + Protoheme in the cytosol. Ferrochelatase (EC 4.99.1.1), no gene assigned.
- Fe2+ + Sirohydrochlorin → 3 H+ + Siroheme in the cytosol. Sirohydrochlorin ferrochelatase (EC 4.99.1.4), encoded by ADL05615_1.
- ATP + N Ribosylnicotinamide C11H15N2O5 → ADP + H+ + NMN in the cytosol. Ribosylnicotinamide kinase (EC 2.7.1.22), encoded by ADL06439_1.
- ATP + H+ + L-Serine ⇌ Diphosphate + L-seryl-AMP in the cytosol. (L-seryl)adenylate synthase, encoded by ADL05182_1.
- 2-Succinyl-6-hydroxy-2,4-cyclohexadiene-1-carboxylate → H2O + O-Succinylbenzoate in the cytosol. O-succinylbenzoate-CoA synthase (EC 4.2.1.113), no gene assigned.
- ATP + CoA + O-Succinylbenzoate → AMP + Diphosphate + O-Succinylbenzoyl-CoA in the cytosol. O-succinylbenzoate-CoA ligase (EC 6.2.1.26), no gene assigned.
- O-Succinylbenzoyl-CoA → CoA + 1,4-Dihydroxy-2-naphthoate in the cytosol. Naphthoate synthase (EC 4.1.3.36), no gene assigned.
- Coproporphyrinogen III + 2 H+ + O2 → 2 CO2 + 2 H2O + Protoporphyrinogen IX in the cytosol. Coproporphyrinogen oxidase (O2 required) (EC 1.3.3.3), encoded by ADL06117_1.
- 3 Fumarate + Protoporphyrinogen IX → Protoporphyrin + 3 Succinate in the cytosol. Protoporphyrinogen oxidase (anaerobic) (EC 1.3.3.4), encoded by ADL04445_1.
- 2 S-Adenosyl-L-methionine + Coproporphyrinogen III → 2 CO2 + 2 5'-Deoxyadenosine + 2 L-Methionine + Protoporphyrinogen IX in the cytosol. Oxygen Independent coproporphyrinogen-III oxidase (EC 1.3.99.22), encoded by ADL02984_1.
- L-Glutamate 1-semialdehyde ⇌ 5-Amino-4-oxopentanoate in the cytosol. Glutamate-1-semialdehyde aminotransferase (EC 5.4.3.8), encoded by ADL05612_1.
- 2 5-Amino-4-oxopentanoate → H+ + 2 H2O + Porphobilinogen in the cytosol. Porphobilinogen synthase (EC 4.2.1.24), encoded by ADL04292_1.
- H2O + 4 Porphobilinogen → Hydroxymethylbilane + 4 Ammonium in the cytosol. Hydroxymethylbilane synthase (EC 4.3.1.8), encoded by ADL05614_1.
- Hydroxymethylbilane → H2O + Uroporphyrinogen III in the cytosol. Uroporphyrinogen-III synthase (EC 4.2.1.75), encoded by ADL05613_1.
- 2 S-Adenosyl-L-methionine + Uroporphyrinogen III → 2 S-Adenosyl-L-homocysteine + Dihydrosirohydrochlorin + H+ in the cytosol. Uroporphyrinogen methyltransferase (EC 2.1.1.107), encoded by ADL05613_1 or ADL05615_1.
- Dihydrosirohydrochlorin + NAD+ → H+ + NADH + Sirohydrochlorin in the cytosol. Sirohydrochlorin dehydrogenase (NAD) (EC 1.3.1.76), encoded by ADL05615_1.
- 4 H+ + Uroporphyrinogen III → 4 CO2 + Coproporphyrinogen III in the cytosol. Uroporphyrinogen decarboxylase (uroporphyrinogen III) (EC 4.1.1.37), no gene assigned.
- L-Glutamyl-tRNA(Glu) + H+ + NADPH → L-Glutamate 1-semialdehyde + NADP+ + TRNA (Glu) in the cytosol. Glutamyl-tRNA reductase (EC 1.2.1.70), encoded by ADL05616_1.
- ATP + L-Glutamate + TRNA (Glu) → AMP + L-Glutamyl-tRNA(Glu) + Diphosphate in the cytosol. Glutamyl-tRNA synthetase (EC 6.1.1.24), encoded by ADL03912_1.